One subsystem of Path2Models BMID000000141096, a genome-scale metabolic model of Acinetobacter baumannii (strain AB0057): 1 reaction.
The model assigns no subsystems; reactions are grouped by the KEGG pathway of their KEGG reaction, so a group may be only a fragment of its pathway. Arrows are two-way because the pipeline did not curate directions.

- H(+) + (2E,6E)-farnesal + NADPH <-> (2E,6E)-farnesol + NADP(+) in the intracellular. 2-trans,6-trans-farnesol:NADP+ 1-oxidoreductase (EC 1.1.1.216), no gene assigned.

Subsystem: Sesquiterpenoid and triterpenoid biosynthesis